1196172.3 (emmamglass/PATHGENN): Aminobenzoate degradation
Organism: Listeria monocytogenes serotype 4b str. 02-1289
6 reactions and 10 genes.
The model file names no subsystems; reactions are grouped by the subsystem or pathway that their identifiers have in BiGG, VMH, KEGG or MetaCyc, so a group may be only a fragment of its pathway.
Identifiers like lmf:LMOf2365_2375 are KEGG genes, often of other species, which seem to stand in for this genome's matching genes.

1. 4-Nitrophenylphosphatase (rxn27618_c), EC 3.1.3.1, 3.1.3.2, 3.1.3.41
   4-Nitrophenyl phosphate + H2O <-> PNP + Phosphate  (cytosol)
   Genes: lmf:LMOf2365_2375 or salr:FQU85_09145

2. vanillin:NAD oxidoreductase (rxn03969_c), EC 1.2.1.67
   Vanillin + H2O + NAD <-> Vanillate + NADH + 2 H+  (cytosol)
   Genes: phr:C6569_00880 or pstg:E8M01_18255

3. Acylamide aminohydrolase (rxn03869_c), EC 3.5.1.4
   Benzamide + H2O -> NH3 + Benzoate  (cytosol)
   Genes: lagg:B0E33_10030 or fbt:D770_25305 or lmf:LMOf2365_0866 or lmf:LMOf2365_2576

4. rxn07541 (rxn07541_c), EC 1.7.1.-
   o-Nitrobenzoate + 2 NADPH + 2 H+ <-> o-Hydroxylaminobenzoate + H2O + 2 NADP  (cytosol)
   Genes: ag:BAF56676

5. Benzoyl phosphate phosphohydrolase (rxn01034_c), EC 3.6.1.7
   Benzoyl phosphate + H2O -> Phosphate + H+ + Benzoate  (cytosol)
   Genes: lmo:lmo1381

6. Anthranilate,Nadph:Oxygen Oxidoreductase (3-Hydroxylating, Deaminating) (rxn00722_c), EC 1.14.13.35
   NADPH + O2 + 2 H+ + Anthranilate -> NADP + NH3 + 2,3-Dihydroxybenzoate  (cytosol)